AGORA2 Streptococcus gallolyticus subsp gallolyticus ATCC 43143: Glutamate metabolism
Organism: Streptococcus gallolyticus subsp gallolyticus ATCC 43143
7 reactions and 10 genes.

1. glutamate racemase (GLUR), EC 5.1.1.3
   D-Glutamate ⇌ L-glutamate  (cytosol)
   Genes: 981539.3.1799.peg

2. L-Alanine Transaminase (ALATA_L), EC 2.6.1.2
   2-Oxoglutarate + L-alanine ⇌ L-glutamate + Pyruvate  (cytosol)
   Genes: 981539.3.1866.peg

3. Glutamine Synthetase (GLNS), EC 6.3.1.2
   ATP + L-glutamate + Ammonium → ADP + L-glutamine + H+ + phosphate  (cytosol)
   Genes: 981539.3.1984_18.peg

4. L-Glutamate:NADP+ oxidoreductase (transaminating) (GLUOX), EC 1.4.1.13
   2 L-glutamate + NADP+ ⇌ 2-Oxoglutarate + L-glutamine + H+ + NADPH  (cytosol)
   Genes: unknown gene and (g.3836.peg.1905 or g.3836.peg.1560)

5. glutamate dehydrogenase (NADP) (GLUDy), EC 1.4.1.4
   L-glutamate + H2O + NADP+ ⇌ 2-Oxoglutarate + H+ + NADPH + Ammonium  (cytosol)
   Genes: 981539.3.1288_8.peg

6. glutamate synthase (NADH2) (GLUSx), EC 1.4.1.13
   2-Oxoglutarate + L-glutamine + H+ + NADH → 2 L-glutamate + NAD+  (cytosol)
   Genes: 981539.3.1982_1.peg or 981539.3.1983_1.peg

7. glutamate synthase (NADPH) (GLUSy), EC 1.4.1.13
   2-Oxoglutarate + L-glutamine + H+ + NADPH → 2 L-glutamate + NADP+  (cytosol)
   Genes: 981539.3.peg.1982 or 981539.3.peg.1983